Exchange/demand reaction in an organism or community that the file does not name
Subsystem of E. coli iJR904 (bioasp/meneco-pp), a genome-scale metabolic model of an organism or community that the file does not name. It holds 148 reactions.
The model file names no subsystems; reactions are grouped by the subsystem or pathway that their identifiers have in BiGG, VMH, KEGG or MetaCyc, so a group may be only a fragment of its pathway.

Boundary reactions, cytosol, leaves the system: 5'-deoxyribose; S-Adenosyl-4-methylthio-2-oxobutanoate.

Boundary reactions, extraorganism, both ways: 1,5-Diaminopentane; 2-Dehydro-3-deoxy-D-gluconate; 4-Aminobutanoate; 4-Hydroxyphenylacetaldehyde; Acetate; Acetoacetate; Acetaldehyde; N-Acetyl-D-galactosamine; N-Acetyl-D-glucosamine; N-Acetyl-D-mannosamine; N-Acetylneuraminate; Adenine; Adenosine; Adenosylcobalamin; 2-Oxoglutarate; D-Alanyl-D-alanine; Allantoin; AMP C10H12N5O7P; Arbutin C12H16O7; Arsenite; Biotin; Butanesulfonate; Calcium; Cobinamide; Cob(I)alamin; Cadmium; Cys Gly C5H10N2O3S; Citrate; Chloride; CMP C9H12N3O8P; CO2; Co2+; L-Carnitine; Cytosine; Copper; Cyanate; Cytidine; Deoxycytidine; Dodecanoate (n-C12:0); Deoxyinosine; Dimethyl sulfide; Dimethyl sulfoxide; Dopamine; DTMP C10H13N2O8P; Deoxyuridine; Ethanolamine; Ethanesulfonate; Ethanol; Formaldehyde; Fe2+; Ferrichrome; Formate; D-Fructose; D-Fructuronate; Fumarate; D-Glucose 6-phosphate; D-Galactose; Galactitol; D-Galacturonate; D-Glucosamine; Gamma-butyrobetaine; D-Gluconate; D-Glucarate; D-Glucuronate; Glycine; Glycine betaine; Glycerol; Glycerol 3-phosphate; Glycolate C2H3O3; Guanosine; Oxidized glutathione; Reduced glutathione; GTP C10H12N5O14P3; Guanine; H+; Hydrogen; H2O; Hydrogen peroxide; Hydrogen sulfide; Hexadecanoate (n-C16:0); Mercury charged 2 Hg; Hypoxanthine; Indole; Myo-Inositol; Isethionic acid; Potassium; Lactose C12H22O11; Maltose C12H22O11; Maltohexaose; Maltotriose C18H32O16; D-Mannose; D-Mannose 6-phosphate; Melibiose C12H22O11; Methanol; Magnesium; Manganese; D-Mannitol; Molybdate; Methanesulfonate; Nitrous oxide; Sodium; Nicotinate; Ammonium; Nickel; NMN C11H14N2O8P; Nitric oxide; Nitrite; Nitrate; O2; Octadecanoate (n-C18:0); Octadecenoate (n-C18:1); Ornithine; Orotate C5H3N2O4; Protoheme C34H30FeN4O4; Phosphate; Propionate (n-C3:0); Phenylpropanoate; Phosphonate; Putrescine; Pyridoxamine; Pyridoxal; Pyridoxine; Pyruvate; L-Rhamnose; Selenate; Shikimate; Sulfite; Sulfate; Spermidine; Succinate; Sucrose C12H22O11; Taurine C2H7NO3S; Thiamin; Thymidine C10H14N2O5; Trimethylamine; Trimethylamine N-oxide; Trehalose; Thiosulfate; Tetradecanoate (n-C14:0); Tyramine; Uracil; Urea CH4N2O; Uridine; Xanthine; Xanthosine; Zinc.